Histidine metabolism in Pyrolobus fumarii (strain DSM 11204 / 1A)
Subsystem of Path2Models BMID000000140676, a genome-scale metabolic model of Pyrolobus fumarii (strain DSM 11204 / 1A). It holds 10 reactions and 15 genes.
The model assigns no subsystems; reactions are grouped by the KEGG pathway of their KEGG reaction, so a group may be only a fragment of its pathway. Arrows are two-way because the pipeline did not curate directions.

1. 1-(5-phospho-D-ribosyl)-ATP:diphosphate phospho-alpha-D-ribosyl-transferase, EC 2.4.2.17
   ATP + 5-phosphoribosyl diphosphate ⇌ diphosphate(3-) + 1-(5-phospho-D-ribosyl)-ATP  (intracellular)
   Genes: hisG [Pyrfu_1451] or MetaCyc_GHUY_1495_MONOMER

2. Phosphoribosyl-ATP pyrophosphohydrolase, EC 3.6.1.31
   H(+) + diphosphate(3-) + 1-(5-phosphoribosyl)-5'-AMP ⇌ 1-(5-phospho-D-ribosyl)-ATP + H2O  (intracellular)
   Genes: MetaCyc_GHUY_1070_MONOMER

3. 5-Amino-2-oxopentanoate:2-oxoglutarate aminotransferase, EC 2.6.1.9
   3-(imidazol-4-yl)-2-oxopropyl phosphate(2-) + L-glutamate ⇌ L-histidinol phosphate(1-) + 2-oxoglutarate  (intracellular)
   Genes: hisC [Pyrfu_1445] or MetaCyc_GHUY_1488_MONOMER

4. L-Histidinol-phosphate phosphohydrolase, EC 3.1.3.15
   L-histidinol(1+) + phosphate ⇌ L-histidinol phosphate(1-) + H2O  (intracellular)
   Genes: MetaCyc_GHUY_1769_MONOMER

5. D-erythro-1-(Imidazol-4-yl)glycerol 3-phosphate hydro-lyase, EC 4.2.1.19
   3-(imidazol-4-yl)-2-oxopropyl phosphate(2-) + H2O ⇌ D-erythro-1-(imidazol-4-yl)glycerol 3-phosphate(2-)  (intracellular)
   Genes: PYRFU_RS08460 [Pyrfu_1723] or MetaCyc_GHUY_1769_MONOMER

6. R04558, EC 2.4.2.-, 4.1.3.-
   H(+) + D-erythro-1-(imidazol-4-yl)glycerol 3-phosphate(2-) + 5-amino-1-(5-phospho-D-ribosyl)imidazole-4-carboxamide(2-) + L-glutamate ⇌ 5-[(5-phospho-1-deoxy-D-ribulos-1-ylimino)methylamino]-1-(5-phospho-D-ribosyl)imidazole-4-carboxamide + L-glutamine zwitterion  (intracellular)
   Genes: hisF [Pyrfu_1449] or hisH [Pyrfu_1032] or MetaCyc_GHUY_1493_MONOMER

7. N-(5'-Phospho-D-ribosylformimino)-5-amino-1- (5''-phospho-D-ribosyl)-4-imidazolecarboxamide ketol-isomerase, EC 5.3.1.16
   1-(5-phospho-D-ribosyl)-5-[(5-phospho-D-ribosylamino)methylideneamino]imidazole-4-carboxamide(4-) ⇌ 5-[(5-phospho-1-deoxy-D-ribulos-1-ylimino)methylamino]-1-(5-phospho-D-ribosyl)imidazole-4-carboxamide  (intracellular)
   Genes: PYRFU_RS07130 [Pyrfu_1450] or MetaCyc_GHUY_1494_MONOMER

8. 1-(5-phospho-D-ribosyl)-AMP 1,6-hydrolase, EC 3.5.4.19
   1-(5-phospho-D-ribosyl)-5-[(5-phospho-D-ribosylamino)methylideneamino]imidazole-4-carboxamide(4-) ⇌ 1-(5-phosphoribosyl)-5'-AMP + H2O  (intracellular)
   Genes: hisI [Pyrfu_1033] or MetaCyc_GHUY_1070_MONOMER

9. L-histidinal:NAD+ oxidoreductase, EC 1.1.1.23
   H2O + L-histidinal + NAD(+) ⇌ 2 H(+) + NADH(2-) + L-histidine zwitterion  (intracellular)
   Genes: hisD [Pyrfu_1447] or MetaCyc_GHUY_1490_MONOMER

10. L-Histidinol:NAD+ oxidoreductase, EC 1.1.1.23
   H(+) + NADH(2-) + L-histidinal ⇌ L-histidinol(1+) + NAD(+)  (intracellular)
   Genes: hisD [Pyrfu_1447] or MetaCyc_GHUY_1490_MONOMER

Genes: hisG, MetaCyc_GHUY_1495_MONOMER, hisD, MetaCyc_GHUY_1490_MONOMER, hisC, MetaCyc_GHUY_1488_MONOMER, PYRFU_RS08460, MetaCyc_GHUY_1769_MONOMER, PYRFU_RS07130, MetaCyc_GHUY_1494_MONOMER, hisI, MetaCyc_GHUY_1070_MONOMER, hisF, hisH, MetaCyc_GHUY_1493_MONOMER